Glycolysis / Gluconeogenesis in Bacillus subtilis subsp. subtilis str. 168
Subsystem of el1_transposed_filled_constrained (YahyaFarooqi/AntiGEM), a genome-scale metabolic model of Bacillus subtilis subsp. subtilis str. 168. It holds 10 reactions and 14 genes.
The model file names no subsystems; reactions are grouped by the subsystem or pathway that their identifiers have in BiGG, VMH, KEGG or MetaCyc, so a group may be only a fragment of its pathway.

1. Enolase (ENO), EC 4.2.1.11
   D-Glycerate 2-phosphate <=> H2O + Phosphoenolpyruvate  (cytosol)
   Genes: eno [BSU33900]

2. Pyruvate kinase (PYK), EC 2.7.1.40
   ADP + H+ + Phosphoenolpyruvate => ATP + Pyruvate  (cytosol)
   Genes: pyk [BSU29180]

3. Pyruvate dehydrogenase (PDH), EC 1.8.1.4, 1.2.1.51, 1.2.4.1, 2.3.1.12
   Coenzyme A + Nicotinamide adenine dinucleotide + Pyruvate => Acetyl-CoA + CO2 + Nicotinamide adenine dinucleotide - reduced  (cytosol)
   Genes: pdhA [BSU14580] and pdhB [BSU14590] and pdhC [BSU14600] and pdhD [BSU14610]

4. Glucose-6-phosphate isomerase (PGI), EC 5.3.1.9
   D-Glucose 6-phosphate <=> D-Fructose 6-phosphate  (cytosol)
   Genes: pgi [BSU31350]

5. Phosphofructokinase (PFK), EC 2.7.1.11
   ATP + D-Fructose 6-phosphate => ADP + D-Fructose 1,6-bisphosphate + H+  (cytosol)
   Genes: pfkA [BSU29190]

6. Fructose-bisphosphate aldolase (FBA), EC 4.1.2.13
   D-Fructose 1,6-bisphosphate <=> Dihydroxyacetone phosphate + Glyceraldehyde 3-phosphate  (cytosol)
   Genes: iolJ [BSU39670] or fbaA [BSU37120]

7. Triose-phosphate isomerase (TPI), EC 5.3.1.1
   Dihydroxyacetone phosphate <=> Glyceraldehyde 3-phosphate  (cytosol)
   Genes: tpiA [BSU33920]

8. Glyceraldehyde-3-phosphate dehydrogenase (GAPD), EC 1.2.1.12, 1.2.1.59
   Glyceraldehyde 3-phosphate + Nicotinamide adenine dinucleotide + Phosphate => 3-Phospho-D-glyceroyl phosphate + H+ + Nicotinamide adenine dinucleotide - reduced  (cytosol)
   Genes: gapA [BSU33940]

9. Phosphoglycerate kinase (PGK), EC 2.7.2.3
   3-Phospho-D-glycerate + ATP <=> 3-Phospho-D-glyceroyl phosphate + ADP  (cytosol)
   Genes: pgk [BSU33930]

10. Phosphoglycerate mutase (PGM), EC 5.4.2.1, 5.4.2.11, 5.4.2.12
   D-Glycerate 2-phosphate <=> 3-Phospho-D-glycerate  (cytosol)
   Genes: pgm [BSU33910]

Genes: iolJ, fbaA, gapA, eno, pgi, pyk, tpiA, pdhA, pdhB, pdhC, pdhD, pfkA, pgk, pgm